Cardiolipin Biosynthesis CL(14:0/16:0/16:1(9Z)/18:3(9Z,12Z,15Z)) (SMP0096541, PW097564)

Organism: Drosophila melanogaster
Category: Metabolite Pathway / Metabolic

Description:
Cardiolipin (CL) is an important component of the inner mitochondrial membrane where it constitutes about 20% of the total lipid composition. It is essential for the optimal function of numerous enzymes that are involved in mitochondrial energy metabolism (Wikipedia). Cardiolipin biosynthesis occurs mainly in the mitochondria, but there also exists an alternative synthesis route for CDP-diacylglycerol that takes place in the endoplasmic reticulum. This second route may supplement this pathway. All membrane-localized enzymes are coloured dark green in the image. First, dihydroxyacetone phosphate (or glycerone phosphate) from glycolysis is used by the cytosolic enzyme glycerol-3-phosphate dehydrogenase [NAD(+)] to synthesize sn-glycerol 3-phosphate. Second, the mitochondrial outer membrane enzyme glycerol-3-phosphate acyltransferase esterifies an acyl-group to the sn-1 position of sn-glycerol 3-phosphate to form 1-acyl-sn-glycerol 3-phosphate (lysophosphatidic acid or LPA). Third, the enzyme 1-acyl-sn-glycerol-3-phosphate acyltransferase converts LPA into phosphatidic acid (PA or 1,2-diacyl-sn-glycerol 3-phosphate) by esterifying an acyl-group to the sn-2 position of the glycerol backbone. PA is then transferred to the inner mitochondrial membrane to continue cardiolipin synthesis. Fourth, magnesium-dependent phosphatidate cytidylyltransferase catalyzes the conversion of PA into CDP-diacylglycerol. Fifth, CDP-diacylglycerol--glycerol-3-phosphate 3-phosphatidyltransferase synthesizes phosphatidylglycerophosphate (PGP). Sixth, phosphatidylglycerophosphatase and protein-tyrosine phosphatase dephosphorylates PGP to form phosphatidylglycerol (PG). Last, cardiolipin synthase catalyzes the synthesis of cardiolipin by transferring a phosphatidyl group from a second CDP-diacylglycerol to PG. It requires a divalent metal cation cofactor.

Reactions and transport:
1. NADH + Dihydroxyacetone phosphate + Hydrogen Ion => NAD + Glycerol 3-phosphate; catalyst: Glycerol-3-phosphate dehydrogenase [NAD(+)], cytoplasmic (Gpdh)
2. Tetradecanoyl-CoA + Glycerol 3-phosphate => Coenzyme A + LPA(14:0/0:0); catalyst: BcDNA.GH07066 (mino)
3. Palmityl-CoA + LPA(14:0/0:0) => Coenzyme A + PA(14:0/16:0); catalyst: 1-acyl-sn-glycerol-3-phosphate acyltransferase (Agpat1)
4. Transport: PA(14:0/16:0) [Mitochondrial Outer Membrane] => PA(14:0/16:0) [Mitochondrial Inner Membrane]
5. Cytidine triphosphate + PA(14:0/16:0) => CDP-DG(14:0/16:0) + Pyrophosphate; catalyst: Phosphatidate cytidylyltransferase (CdsA-RA); EC 2.7.7.41
6. CDP-DG(14:0/16:0) + Glycerol 3-phosphate => PGP(14:0/16:0) + Cytidine monophosphate; catalyst: CDP-diacylglycerol--glycerol-3-phosphate 3-phosphatidyltransferase (PL D); EC 2.7.8.5
7. PGP(14:0/16:0) + Water => PG(14:0/16:0) + Phosphate; catalyst: Phosphatidylglycerophosphatase and protein-tyrosine phosphatase 1 (PTPMT1)
8. CDP-DG(16:1(9Z)/18:3(9Z,12Z,15Z)) + PG(14:0/16:0) => Cytidine monophosphate + CL(14:0/16:0/16:1(9Z)/18:3(9Z,12Z,15Z)); catalyst: Probable cardiolipin synthase (CMP-forming) (CLS)

Linked pathways:
Glycolysis via Dihydroxyacetone phosphate

Proteins:
Phosphatidate cytidylyltransferase (CdsA-RA, B6IDT4); BcDNA.GH07066 (mino, Q9Y137); 1-acyl-sn-glycerol-3-phosphate acyltransferase (Agpat1, Q9VYJ4); Glycerol-3-phosphate dehydrogenase [NAD(+)], cytoplasmic (Gpdh, Q9VML0); CDP-diacylglycerol--glycerol-3-phosphate 3-phosphatidyltransferase (PL D, Q9VE36); Phosphatidylglycerophosphatase and protein-tyrosine phosphatase 1 (PTPMT1, Q9VCI6); Probable cardiolipin synthase (CMP-forming) (CLS, Q9VBN4)

Metabolites:
CDP-DG(14:0/16:0); CDP-DG(16:1(9Z)/18:3(9Z,12Z,15Z)); CL(14:0/16:0/16:1(9Z)/18:3(9Z,12Z,15Z)); Coenzyme A; Cytidine monophosphate; Cytidine triphosphate; Dihydroxyacetone phosphate; Glycerol 3-phosphate; Hydrogen Ion; LPA(14:0/0:0); NAD; NADH; PA(14:0/16:0); PG(14:0/16:0); PGP(14:0/16:0); Palmityl-CoA; Phosphate; Pyrophosphate; Tetradecanoyl-CoA; Water

References:
PMID 21676256, PMID 22409430, PMID 21985965, PMID 10731132, PMID 12537568, PMID 12537572